One subsystem of Microcystis_aeruginosa_PCC_9717_net_KBase_model (jackmeersman/ComputationalBiologyResearch), a genome-scale metabolic model of Microcystis aeruginosa PCC 9717: 4 reactions and 3 genes.
The model file names no subsystems; reactions are grouped by the subsystem or pathway that their identifiers have in BiGG, VMH, KEGG or MetaCyc, so a group may be only a fragment of its pathway.

1. Biotinyl-5'-AMP:apo-[carboxylase] ligase (AMP-forming), EC 6.3.4.10, 6.3.4.11, 6.3.4.15
   Biotinyl-5-AMP + Apo-[carboxylase] ⇌ AMP + H+ + Holo-[carboxylase]  (cytosol_0)
   Genes: kb|g.24957.CDS.5154

2. Biotin:CoA ligase (AMP-forming), EC 6.2.1.11, 6.3.4.10, 6.3.4.11
   PPi + Biotinyl-5-AMP → ATP + BIOT  (cytosol_0)
   Genes: kb|g.24957.CDS.5154

3. 7,8-Diaminononanoate:carbon-dioxide cyclo-ligase, EC 6.3.3.3
   ATP + CO2 + 7-8-Diaminononanoate → ADP + Phosphate + 3 H+ + Dethiobiotin  (cytosol_0)
   Genes: kb|g.24957.CDS.4864

4. 6 Carboxyhexanoyl CoA L alanine C carboxyhexanoyltransferase decarboxylating, EC 2.3.1.47
   L-Alanine + H+ + Pimeloyl-CoA → CoA + CO2 + 8-Amino-7-oxononanoate  (cytosol_0)
   Genes: kb|g.24957.CDS.5184

Genes: kb|g.24957.CDS.5154, kb|g.24957.CDS.4864, kb|g.24957.CDS.5184

Subsystem: Biotin metabolism